Pantothenate and CoA biosynthesis in an organism or community that the file does not name
Subsystem of Model Exported from COBRA Toolbox (emilpaulitz/PCM), a genome-scale metabolic model of an organism or community that the file does not name. It holds 9 reactions and 5 genes.

- alpha-Ketoglutarate, 2-Oxoglutarate + L-Valine <=> Glutamate + 3-Methyl-2-oxobutanoate in the chloroplast. L-Valine:2-oxoglutarate aminotransferase (EC 2.6.1.42), no gene assigned.
- (R)-2,3-dihydroxy-3-methylbutanoate <=> H2O, water + 3-Methyl-2-oxobutanoate in the chloroplast. (R)-2,3-Dihydroxy-3-methylbutanoate hydro-lyase (EC 4.2.1.9), no gene assigned.
- H2O, water + H+, proton + 3-Ureidopropionate => CO2, carbon dioxide + Ammonia + beta-Alanine in the chloroplast. 3-ureidopropanoate amidohydrolase (EC 3.5.1.6), encoded by unknown gene. Evidence and GPR from Uniprot or BRENDA
- Adenosine 5-triphosphate + beta-Alanine + (R)-Pantoate => Diphosphate, Pyrophosphate + Adenosine 5-monophosphate + H+, proton + Pantothenate in the chloroplast. (R)-pantoate:beta-alanine ligase (AMP-forming) (EC 6.3.2.1), encoded by Potri.002G240800. Evidence and GPR from Uniprot or BRENDA
- NADP+ + (R)-2,3-dihydroxy-3-methylbutanoate <=> NADPH + H+, proton + 2-Acetolactate in the chloroplast. (R)-2,3-dihydroxy-3-methylbutanoate:NADP+ oxidoreductase (isomerizing) (EC 1.1.1.86), encoded by lcl_LVLJ01003591.1_prot_OAE20692.1_2304.
- NADP+ + 5,6-Dihydrouracil <=> NADPH + H+, proton + Uracil in the chloroplast. 5,6-Dihydrouracil:NADP+ oxidoreductase (EC 1.3.1.2), encoded by AXG93_4368s1160.
- Adenosine 5-triphosphate + H+, proton + Pantetheine 4'-phosphate => Diphosphate, Pyrophosphate + Dephospho-CoA in the chloroplast. ATP:pantetheine-4'-phosphate adenylyltransferase (EC 2.7.7.3), no gene assigned. Evidence and GPR from Uniprot or BRENDA
- H2O, water + 5,6-Dihydrouracil <=> 3-Ureidopropionate in the chloroplast. 5,6-dihydrouracil amidohydrolase (EC 3.5.2.2), encoded by unknown gene. Evidence and GPR from Uniprot or BRENDA
- (R)-4'-Phosphopantothenoyl-L-cysteine => CO2, carbon dioxide + Pantetheine 4'-phosphate in the chloroplast. N-[(R)-4'-phosphopantothenoyl]-L-cysteine carboxy-lyase (EC 4.1.1.36), encoded by Potri.015G089600 or Potri.015G089400. Evidence and GPR from Uniprot or BRENDA

Genes: lcl_LVLJ01003591.1_prot_OAE20692.1_2304, AXG93_4368s1160, Potri.015G089600, Potri.015G089400, Potri.002G240800